iRC1080 (opencobra/m_model_collection): Sphingolipid metabolism
Organism: an organism or community that the file does not name
8 reactions and 8 genes.
The model file names no subsystems; reactions are grouped by the subsystem or pathway that their identifiers have in BiGG, VMH, KEGG or MetaCyc, so a group may be only a fragment of its pathway.

reaction | equation | compartment | EC | gene rule | PMID
sphingosine 1-phosphate phosphatase | H2O + Sphingosine 1-phosphate => Sphingosine + Phosphate | cytosol | 3.1.3.4 | - | -
sphinganine oxidoreductase | Sphinganine + Flavin adenine dinucleotide oxidized <=> Sphingosine + Flavin adenine dinucleotide reduced | cytosol | 1.3.99.- | CRv4_Au5.s12.g3635.t1 [CRv4_Au5_DOT_s12_DOT_g3635_DOT_t1] or CRv4_Au5.s17.g7462.t1 [CRv4_Au5_DOT_s17_DOT_g7462_DOT_t1] | -
serine C-palmitoyltransferase | L-Serine + Palmitoyl-CoA (n-C16:0CoA) + H+ => CO2 + 3-Dehydrosphinganine + Coenzyme A | cytosol | 2.3.1.50 | CRv4_Au5.s1.g2199.t1 [CRv4_Au5_DOT_s1_DOT_g2199_DOT_t1] and CRv4_Au5.s83.g15188.t1 [CRv4_Au5_DOT_s83_DOT_g15188_DOT_t1] | -
3-dehydrosphinganine reductase | Nicotinamide adenine dinucleotide phosphate - reduced + H+ + 3-Dehydrosphinganine => Sphinganine + Nicotinamide adenine dinucleotide phosphate | cytosol | 1.1.1.102 | CRv4_Au5.s17.g7096.t1 [CRv4_Au5_DOT_s17_DOT_g7096_DOT_t1] | -
sphinganine oxygen oxidoreductase (NADPH, 4-hydroxylating) | O2 + H+ + Nicotinamide adenine dinucleotide phosphate - reduced + Sphinganine => H2O + Nicotinamide adenine dinucleotide phosphate + Phytosphingosine | cytosol | 1.14.13.169 | CRv4_Au5.s2.g8869.t1 [CRv4_Au5_DOT_s2_DOT_g8869_DOT_t1] | -
sphinganine kinase | Sphinganine + ATP => H+ + ADP + Sphinganine 1-phosphate | cytosol | 2.7.1.91 | CRv4_Au5.s12.g3675.t1 [CRv4_Au5_DOT_s12_DOT_g3675_DOT_t1] | -
sphinganine 1-phosphate phosphatase | H2O + Sphinganine 1-phosphate => Phosphate + Sphinganine | cytosol | 3.1.3, 3.1.3.-, 3.1.3.4 | - | -
sphingosine 1-phosphate aldolase | Sphingosine 1-phosphate => Ethanolamine phosphate + Hexadecenal | cytosol | - | CRv4_Au5.s3.g10256.t1 [CRv4_Au5_DOT_s3_DOT_g10256_DOT_t1] | -